Formation and hydrolysis of cholesterol esters in Homo sapiens
Subsystem of BtaSBML2964 (kaist-sbml/BtaSBML2964), a genome-scale metabolic model of Homo sapiens. It holds 179 reactions and 4 genes.

reaction | equation | compartment | EC | gene rule | PMID
MAR03537 | cholesterol-ester plasma pool -> 0.0001 cholesterol-ester-10,13,16,19-docosa + 0.0001 cholesterol-ester-10,13,16-docosa + 0.0001 cholesterol-ester-10-hepta + 0.0001 cholesterol-ester-11,14,17-eico + 0.0001 cholesterol-ester-11,14-eicosa + 0.0001 cholesterol-ester-11-docose + 0.0001 cholesterol-ester-11-eico + 0.0001 cholesterol-ester-12,15,18,21-tetracosa + 0.0001 cholesterol-ester-13,16,19-doco + 0.0001 cholesterol-ester-13,16-docosa + 0.0001 cholesterol-ester-13-docose + 0.0001 cholesterol-ester-13-eicose + 0.0001 cholesterol-ester-13-octade + 0.0001 cholesterol-ester-15-tetra + 0.0041 cholesterol-ester-4,7,10,13,16,19-doco + 0.0001 cholesterol-ester-4,7,10,13,16-docosa + 0.0071 cholesterol-ester-5,8,11,14,17-eico + 0.0001 cholesterol-ester-5,8,11-eico + 0.0001 cholesterol-ester-5-tetra + 0.0001 cholesterol-ester-6,9,12,15,18,21-tetra + 0.0001 cholesterol-ester-6,9,12,15,18-tetraco + 0.0001 cholesterol-ester-6,9,12,15-octa + 0.0001 cholesterol-ester-6,9-octa + 0.0001 cholesterol-ester-7,10,13,16,19-docosa + 0.0001 cholesterol-ester-7,10,13,16-docosa + 0.0406 cholesterol-ester-7-hexa + 0.0001 cholesterol-ester-7-octade + 0.0001 cholesterol-ester-7-tetrade + 0.0001 cholesterol-ester-8,11,14,17-eico + 0.0001 cholesterol-ester-8,11-eico + 0.0001 cholesterol-ester-9,12,15,18,21-tetra + 0.0001 cholesterol-ester-9,12,15,18-tetraco + 0.0001 cholesterol-ester-9-eicose + 0.0001 cholesterol-ester-9-heptade + 0.0001 cholesterol-ester-9-octa + 0.0001 cholesterol-ester-9-tetrade + 0.0518 cholesterol-ester-arach + 0.0001 cholesterol-ester-cis-vac + 0.005 cholesterol-ester-dihomo-gamma + 0.0001 cholesterol-ester-docosa + 0.0001 cholesterol-ester-eico + 0.0001 cholesterol-ester-gamma-lin + 0.0001 cholesterol-ester-heneico + 0.0001 cholesterol-ester-hepta + 0.0001 cholesterol-ester-hexacosa + 0.0001 cholesterol-ester-hexecose + 0.0001 cholesterol-ester-laur + 0.5254 cholesterol-ester-lin + 0.0061 cholesterol-ester-linolen + 0.0081 cholesterol-ester-myrist + 0.0001 cholesterol-ester-nanode + 0.1958 cholesterol-ester-ol + 0.138 cholesterol-ester-palm + 0.0001 cholesterol-ester-palmn + 0.0001 cholesterol-ester-penta + 0.0132 cholesterol-ester-stea + 0.0001 cholesterol-ester-tetraco + 0.0001 cholesterol-ester-trico + 0.0001 cholesterol-ester-tridec | lysosome | - | - | -
MAR03584: Steryl-ester acylhydrolase | cholesterol-ester-10,13,16,19-docosa + H2O -> 10,13,16,19-docosatetraenoic acid + cholesterol + H+ | lysosome | 3.1.1.13 | CEL or LIPA | -
MAR03596: Steryl-ester acylhydrolase | cholesterol-ester-10,13,16-docosa + H2O -> 10,13,16-docosatriynoic acid + cholesterol + H+ | lysosome | 3.1.1.13 | CEL or LIPA | -
MAR03549: Steryl-ester acylhydrolase | cholesterol-ester-10-hepta + H2O -> (10Z)-heptadecenoic acid + cholesterol + H+ | lysosome | 3.1.1.13 | CEL or LIPA | -
MAR03582: Steryl-ester acylhydrolase | cholesterol-ester-11,14,17-eico + H2O -> (11Z,14Z,17Z)-eicosatrienoic acid + cholesterol + H+ | lysosome | 3.1.1.13 | CEL or LIPA | -
MAR03594: Steryl-ester acylhydrolase | cholesterol-ester-11,14-eicosa + H2O -> (11Z,14Z)-eicosadienoic acid + cholesterol + H+ | lysosome | 3.1.1.13 | CEL or LIPA | -
MAR03568: Steryl-ester acylhydrolase | cholesterol-ester-11-docose + H2O -> cholesterol + cis-cetoleic acid + H+ | lysosome | 3.1.1.13 | CEL or LIPA | -
MAR03561: Steryl-ester acylhydrolase | cholesterol-ester-11-eico + H2O -> cholesterol + cis-gondoic acid + H+ | lysosome | 3.1.1.13 | CEL or LIPA | -
MAR03585: Steryl-ester acylhydrolase | cholesterol-ester-12,15,18,21-tetracosa + H2O -> 12,15,18,21-tetracosatetraenoic acid + cholesterol + H+ | lysosome | 3.1.1.13 | CEL or LIPA | -
MAR03583: Steryl-ester acylhydrolase | cholesterol-ester-13,16,19-doco + H2O -> 13,16,19-docosatrienoic acid + cholesterol + H+ | lysosome | 3.1.1.13 | CEL or LIPA | -
MAR03595: Steryl-ester acylhydrolase | cholesterol-ester-13,16-docosa + H2O -> (13Z,16Z)-docosadienoic acid + cholesterol + H+ | lysosome | 3.1.1.13 | CEL or LIPA | -
MAR03567: Steryl-ester acylhydrolase | cholesterol-ester-13-docose + H2O -> cholesterol + cis-erucic acid + H+ | lysosome | 3.1.1.13 | CEL or LIPA | -
MAR03560: Steryl-ester acylhydrolase | cholesterol-ester-13-eicose + H2O -> (13Z)-eicosenoic acid + cholesterol + H+ | lysosome | 3.1.1.13 | CEL or LIPA | -
MAR03553: Steryl-ester acylhydrolase | cholesterol-ester-13-octade + H2O -> (13Z)-octadecenoic acid + cholesterol + H+ | lysosome | 3.1.1.13 | CEL or LIPA | -
MAR03571: Steryl-ester acylhydrolase | cholesterol-ester-15-tetra + H2O -> cholesterol + H+ + nervonic acid | lysosome | 3.1.1.13 | CEL or LIPA | -
MAR03581: Steryl-ester acylhydrolase | cholesterol-ester-4,7,10,13,16,19-doco + H2O -> cholesterol + DHA + H+ | lysosome | 3.1.1.13 | CEL or LIPA | -
MAR03593: Steryl-ester acylhydrolase | cholesterol-ester-4,7,10,13,16-docosa + H2O -> (4Z,7Z,10Z,13Z,16Z)-DPA + cholesterol + H+ | lysosome | 3.1.1.13 | CEL or LIPA | -
MAR03577: Steryl-ester acylhydrolase | cholesterol-ester-5,8,11,14,17-eico + H2O -> cholesterol + EPA + H+ | lysosome | 3.1.1.13 | CEL or LIPA | -
MAR03564: Steryl-ester acylhydrolase | cholesterol-ester-5,8,11-eico + H2O -> cholesterol + H+ + mead acid | lysosome | 3.1.1.13 | CEL or LIPA | -
MAR03543: Steryl-ester acylhydrolase | cholesterol-ester-5-tetra + H2O -> cholesterol + H+ + physeteric acid | lysosome | 3.1.1.13 | CEL or LIPA | -
MAR03580: Steryl-ester acylhydrolase | cholesterol-ester-6,9,12,15,18,21-tetra + H2O -> (6Z,9Z,12Z,15Z,18Z,21Z)-THA + cholesterol + H+ | lysosome | 3.1.1.13 | CEL or LIPA | -
MAR03592: Steryl-ester acylhydrolase | cholesterol-ester-6,9,12,15,18-tetraco + H2O -> (6Z,9Z,12Z,15Z,18Z)-TPA + cholesterol + H+ | lysosome | 3.1.1.13 | CEL or LIPA | -
MAR03575: Steryl-ester acylhydrolase | cholesterol-ester-6,9,12,15-octa + H2O -> cholesterol + H+ + stearidonic acid | lysosome | 3.1.1.13 | CEL or LIPA | -
MAR03557: Steryl-ester acylhydrolase | cholesterol-ester-6,9-octa + H2O -> (6Z,9Z)-octadecadienoic acid + cholesterol + H+ | lysosome | 3.1.1.13 | CEL or LIPA | -
MAR03578: Steryl-ester acylhydrolase | cholesterol-ester-7,10,13,16,19-docosa + H2O -> cholesterol + DPA + H+ | lysosome | 3.1.1.13 | CEL or LIPA | -
MAR03590: Steryl-ester acylhydrolase | cholesterol-ester-7,10,13,16-docosa + H2O -> adrenic acid + cholesterol + H+ | lysosome | 3.1.1.13 | CEL or LIPA | -
MAR03546: Steryl-ester acylhydrolase | cholesterol-ester-7-hexa + H2O -> 7-palmitoleic acid + cholesterol + H+ | lysosome | 3.1.1.13 | CEL or LIPA | -
MAR03556: Steryl-ester acylhydrolase | cholesterol-ester-7-octade + H2O -> (7Z)-octadecenoic acid + cholesterol + H+ | lysosome | 3.1.1.13 | CEL or LIPA | -
MAR03542: Steryl-ester acylhydrolase | cholesterol-ester-7-tetrade + H2O -> (7Z)-tetradecenoic acid + cholesterol + H+ | lysosome | 3.1.1.13 | CEL or LIPA | -
MAR03576: Steryl-ester acylhydrolase | cholesterol-ester-8,11,14,17-eico + H2O -> cholesterol + H+ + omega-3-arachidonic acid | lysosome | 3.1.1.13 | CEL or LIPA | -
MAR03563: Steryl-ester acylhydrolase | cholesterol-ester-8,11-eico + H2O -> 8,11-eicosadienoic acid + cholesterol + H+ | lysosome | 3.1.1.13 | CEL or LIPA | -
MAR03579: Steryl-ester acylhydrolase | cholesterol-ester-9,12,15,18,21-tetra + H2O -> (9Z,12Z,15Z,18Z,21Z)-TPA + cholesterol + H+ | lysosome | 3.1.1.13 | CEL or LIPA | -
MAR03591: Steryl-ester acylhydrolase | cholesterol-ester-9,12,15,18-tetraco + H2O -> (9Z,12Z,15Z,18Z)-TTA + cholesterol + H+ | lysosome | 3.1.1.13 | CEL or LIPA | -
MAR03562: Steryl-ester acylhydrolase | cholesterol-ester-9-eicose + H2O -> 9-eicosenoic acid + cholesterol + H+ | lysosome | 3.1.1.13 | CEL or LIPA | -
MAR03550: Steryl-ester acylhydrolase | cholesterol-ester-9-heptade + H2O -> 9-heptadecylenic acid + cholesterol + H+ | lysosome | 3.1.1.13 | CEL or LIPA | -
MAR03555: Steryl-ester acylhydrolase | cholesterol-ester-9-octa + H2O -> cholesterol + elaidate + H+ | lysosome | 3.1.1.13 | CEL or LIPA | -
MAR03541: Steryl-ester acylhydrolase | cholesterol-ester-9-tetrade + H2O -> (9E)-tetradecenoic acid + cholesterol + H+ | lysosome | 3.1.1.13 | CEL or LIPA | -
MAR03589: Steryl-ester acylhydrolase | cholesterol-ester-arach + H2O -> arachidonate + cholesterol + H+ | lysosome | 3.1.1.13 | CEL or LIPA | 11230747, 8112342
MAR03554: Steryl-ester acylhydrolase | cholesterol-ester-cis-vac + H2O -> cholesterol + cis-vaccenic acid + H+ | lysosome | 3.1.1.13 | CEL or LIPA | -
MAR03588: Steryl-ester acylhydrolase | cholesterol-ester-dihomo-gamma + H2O -> cholesterol + dihomo-gamma-linolenate + H+ | lysosome | 3.1.1.13 | CEL or LIPA | -
MAR03566: Steryl-ester acylhydrolase | cholesterol-ester-docosa + H2O -> behenic acid + cholesterol + H+ | lysosome | 3.1.1.13 | CEL or LIPA | -
MAR03559: Steryl-ester acylhydrolase | cholesterol-ester-eico + H2O -> cholesterol + eicosanoate + H+ | lysosome | 3.1.1.13 | CEL or LIPA | -
MAR03587: Steryl-ester acylhydrolase | cholesterol-ester-gamma-lin + H2O -> cholesterol + gamma-linolenate + H+ | lysosome | 3.1.1.13 | CEL or LIPA | -
MAR03565: Steryl-ester acylhydrolase | cholesterol-ester-heneico + H2O -> cholesterol + H+ + henicosanoic acid | lysosome | 3.1.1.13 | CEL or LIPA | -
MAR03548: Steryl-ester acylhydrolase | cholesterol-ester-hepta + H2O -> cholesterol + H+ + margaric acid | lysosome | 3.1.1.13 | CEL or LIPA | -
MAR03572: Steryl-ester acylhydrolase | cholesterol-ester-hexacosa + H2O -> cerotic acid + cholesterol + H+ | lysosome | 3.1.1.13 | CEL or LIPA | -
MAR03573: Steryl-ester acylhydrolase | cholesterol-ester-hexecose + H2O -> cholesterol + H+ + ximenic acid | lysosome | 3.1.1.13 | CEL or LIPA | -
MAR03538: Steryl-ester acylhydrolase | cholesterol-ester-laur + H2O -> cholesterol + H+ + lauric acid | lysosome | 3.1.1.13 | CEL or LIPA | -
MAR03586: Steryl-ester acylhydrolase | cholesterol-ester-lin + H2O -> cholesterol + H+ + linoleate | lysosome | 3.1.1.13 | CEL or LIPA | 11230747, 8112342
MAR03574: Steryl-ester acylhydrolase | cholesterol-ester-linolen + H2O -> cholesterol + H+ + linolenate | lysosome | 3.1.1.13 | CEL or LIPA | -
MAR03540: Steryl-ester acylhydrolase | cholesterol-ester-myrist + H2O -> cholesterol + H+ + myristic acid | lysosome | 3.1.1.13 | CEL or LIPA | -
MAR03622 | cholesterol-ester plasma pool <-> 0.0001 cholesterol-ester-10,13,16,19-docosa + 0.0001 cholesterol-ester-10,13,16-docosa + 0.0001 cholesterol-ester-10-hepta + 0.0001 cholesterol-ester-11,14,17-eico + 0.0001 cholesterol-ester-11,14-eicosa + 0.0001 cholesterol-ester-11-docose + 0.0001 cholesterol-ester-11-eico + 0.0001 cholesterol-ester-12,15,18,21-tetracosa + 0.0001 cholesterol-ester-13,16,19-doco + 0.0001 cholesterol-ester-13,16-docosa + 0.0001 cholesterol-ester-13-docose + 0.0001 cholesterol-ester-13-eicose + 0.0001 cholesterol-ester-13-octade + 0.0001 cholesterol-ester-15-tetra + 0.0041 cholesterol-ester-4,7,10,13,16,19-doco + 0.0001 cholesterol-ester-4,7,10,13,16-docosa + 0.0071 cholesterol-ester-5,8,11,14,17-eico + 0.0001 cholesterol-ester-5,8,11-eico + 0.0001 cholesterol-ester-5-tetra + 0.0001 cholesterol-ester-6,9,12,15,18,21-tetra + 0.0001 cholesterol-ester-6,9,12,15,18-tetraco + 0.0001 cholesterol-ester-6,9,12,15-octa + 0.0001 cholesterol-ester-6,9-octa + 0.0001 cholesterol-ester-7,10,13,16,19-docosa + 0.0001 cholesterol-ester-7,10,13,16-docosa + 0.0406 cholesterol-ester-7-hexa + 0.0001 cholesterol-ester-7-octade + 0.0001 cholesterol-ester-7-tetrade + 0.0001 cholesterol-ester-8,11,14,17-eico + 0.0001 cholesterol-ester-8,11-eico + 0.0001 cholesterol-ester-9,12,15,18,21-tetra + 0.0001 cholesterol-ester-9,12,15,18-tetraco + 0.0001 cholesterol-ester-9-eicose + 0.0001 cholesterol-ester-9-heptade + 0.0001 cholesterol-ester-9-octa + 0.0001 cholesterol-ester-9-tetrade + 0.0518 cholesterol-ester-arach + 0.0001 cholesterol-ester-cis-vac + 0.005 cholesterol-ester-dihomo-gamma + 0.0001 cholesterol-ester-docosa + 0.0001 cholesterol-ester-eico + 0.0001 cholesterol-ester-gamma-lin + 0.0001 cholesterol-ester-heneico + 0.0001 cholesterol-ester-hepta + 0.0001 cholesterol-ester-hexacosa + 0.0001 cholesterol-ester-hexecose + 0.0001 cholesterol-ester-laur + 0.5254 cholesterol-ester-lin + 0.0061 cholesterol-ester-linolen + 0.0081 cholesterol-ester-myrist + 0.0001 cholesterol-ester-nanode + 0.1958 cholesterol-ester-ol + 0.138 cholesterol-ester-palm + 0.0001 cholesterol-ester-palmn + 0.0001 cholesterol-ester-penta + 0.0132 cholesterol-ester-stea + 0.0001 cholesterol-ester-tetraco + 0.0001 cholesterol-ester-trico + 0.0001 cholesterol-ester-tridec | endoplasmic reticulum | - | - | -
MAR03730: Steryl-ester acylhydrolase | cholesterol-ester-10,13,16,19-docosa + H2O -> 10,13,16,19-docosatetraenoic acid + cholesterol + H+ | endoplasmic reticulum | 3.1.1.13 | CEL or LIPA | -
MAR03625: Acyl-CoA:cholesterol O-acyltransferase | cholesterol + lauroyl-CoA -> cholesterol-ester-laur + CoA | endoplasmic reticulum | 2.3.1.26 | SOAT1 or SOAT2 | -
MAR03684: Steryl-ester acylhydrolase | cholesterol-ester-laur + H2O -> cholesterol + H+ + lauric acid | endoplasmic reticulum | 3.1.1.13 | CEL or LIPA | -
MAR03626: Acyl-CoA:cholesterol O-acyltransferase | cholesterol + tridecanoyl-CoA -> cholesterol-ester-tridec + CoA | endoplasmic reticulum | 2.3.1.26 | SOAT1 or SOAT2 | -
MAR03685: Steryl-ester acylhydrolase | cholesterol-ester-tridec + H2O -> cholesterol + H+ + tridecylic acid | endoplasmic reticulum | 3.1.1.13 | CEL or LIPA | -
MAR03627: Acyl-CoA:cholesterol O-acyltransferase | cholesterol + myristoyl-CoA -> cholesterol-ester-myrist + CoA | endoplasmic reticulum | 2.3.1.26 | SOAT1 or SOAT2 | -
MAR03686: Steryl-ester acylhydrolase | cholesterol-ester-myrist + H2O -> cholesterol + H+ + myristic acid | endoplasmic reticulum | 3.1.1.13 | CEL or LIPA | -
MAR03628: Acyl-CoA:cholesterol O-acyltransferase | (9E)-tetradecenoyl-CoA + cholesterol -> cholesterol-ester-9-tetrade + CoA | endoplasmic reticulum | 2.3.1.26 | SOAT1 or SOAT2 | -
MAR03687: Steryl-ester acylhydrolase | cholesterol-ester-9-tetrade + H2O -> (9E)-tetradecenoic acid + cholesterol + H+ | endoplasmic reticulum | 3.1.1.13 | CEL or LIPA | -
MAR03629: Acyl-CoA:cholesterol O-acyltransferase | (7Z)-tetradecenoyl-CoA + cholesterol -> cholesterol-ester-7-tetrade + CoA | endoplasmic reticulum | 2.3.1.26 | SOAT1 or SOAT2 | -
MAR03688: Steryl-ester acylhydrolase | cholesterol-ester-7-tetrade + H2O -> (7Z)-tetradecenoic acid + cholesterol + H+ | endoplasmic reticulum | 3.1.1.13 | CEL or LIPA | -
MAR03630: Acyl-CoA:cholesterol O-acyltransferase | 5-tetradecenoyl-CoA + cholesterol -> cholesterol-ester-5-tetra + CoA | endoplasmic reticulum | 2.3.1.26 | SOAT1 or SOAT2 | -
MAR03689: Steryl-ester acylhydrolase | cholesterol-ester-5-tetra + H2O -> cholesterol + H+ + physeteric acid | endoplasmic reticulum | 3.1.1.13 | CEL or LIPA | -
MAR03631: Acyl-CoA:cholesterol O-acyltransferase | cholesterol + pentadecanoyl-CoA -> cholesterol-ester-penta + CoA | endoplasmic reticulum | 2.3.1.26 | SOAT1 or SOAT2 | -
MAR03690: Steryl-ester acylhydrolase | cholesterol-ester-penta + H2O -> cholesterol + H+ + pentadecylic acid | endoplasmic reticulum | 3.1.1.13 | CEL or LIPA | -
MAR03632: Acyl-CoA:cholesterol O-acyltransferase | cholesterol + palmitoyl-CoA -> cholesterol-ester-palm + CoA | endoplasmic reticulum | 2.3.1.26 | SOAT1 or SOAT2 | 2760547, 7822296, 9242919
MAR03691: Steryl-ester acylhydrolase | cholesterol-ester-palm + H2O -> cholesterol + H+ + palmitate | endoplasmic reticulum | 3.1.1.13 | CEL or LIPA | 11230747, 8112342
MAR03633: Acyl-CoA:cholesterol O-acyltransferase | 7-hexadecenoyl-CoA + cholesterol -> cholesterol-ester-7-hexa + CoA | endoplasmic reticulum | 2.3.1.26 | SOAT1 or SOAT2 | -
MAR03692: Steryl-ester acylhydrolase | cholesterol-ester-7-hexa + H2O -> 7-palmitoleic acid + cholesterol + H+ | endoplasmic reticulum | 3.1.1.13 | CEL or LIPA | -
MAR03634: Acyl-CoA:cholesterol O-acyltransferase | cholesterol + palmitoleoyl-CoA -> cholesterol-ester-palmn + CoA | endoplasmic reticulum | 2.3.1.26 | SOAT1 or SOAT2 | 2760547, 7822296, 9242919
MAR03693: Steryl-ester acylhydrolase | cholesterol-ester-palmn + H2O -> cholesterol + H+ + palmitolate | endoplasmic reticulum | 3.1.1.13 | CEL or LIPA | 11230747, 8112342
MAR03635: Acyl-CoA:cholesterol O-acyltransferase | cholesterol + heptadecanoyl-CoA -> cholesterol-ester-hepta + CoA | endoplasmic reticulum | 2.3.1.26 | SOAT1 or SOAT2 | -
MAR03694: Steryl-ester acylhydrolase | cholesterol-ester-hepta + H2O -> cholesterol + H+ + margaric acid | endoplasmic reticulum | 3.1.1.13 | CEL or LIPA | -
MAR03636: Acyl-CoA:cholesterol O-acyltransferase | (10Z)-heptadecenoyl-CoA + cholesterol -> cholesterol-ester-10-hepta + CoA | endoplasmic reticulum | 2.3.1.26 | SOAT1 or SOAT2 | -
MAR03695: Steryl-ester acylhydrolase | cholesterol-ester-10-hepta + H2O -> (10Z)-heptadecenoic acid + cholesterol + H+ | endoplasmic reticulum | 3.1.1.13 | CEL or LIPA | -
MAR03637: Acyl-CoA:cholesterol O-acyltransferase | 9-heptadecenoyl-CoA + cholesterol -> cholesterol-ester-9-heptade + CoA | endoplasmic reticulum | 2.3.1.26 | SOAT1 or SOAT2 | -
MAR03696: Steryl-ester acylhydrolase | cholesterol-ester-9-heptade + H2O -> 9-heptadecylenic acid + cholesterol + H+ | endoplasmic reticulum | 3.1.1.13 | CEL or LIPA | -
MAR03638: Acyl-CoA:cholesterol O-acyltransferase | cholesterol + stearoyl-CoA -> cholesterol-ester-stea + CoA | endoplasmic reticulum | 2.3.1.26 | SOAT1 or SOAT2 | 2760547, 7822296, 9242919
MAR03697: Steryl-ester acylhydrolase | cholesterol-ester-stea + H2O -> cholesterol + H+ + stearate | endoplasmic reticulum | 3.1.1.13 | CEL or LIPA | 11230747, 8112342
MAR03639: Acyl-CoA:cholesterol O-acyltransferase | (13Z)-octadecenoyl-CoA + cholesterol -> cholesterol-ester-13-octade + CoA | endoplasmic reticulum | 2.3.1.26 | SOAT1 or SOAT2 | -
MAR03698: Steryl-ester acylhydrolase | cholesterol-ester-13-octade + H2O -> (13Z)-octadecenoic acid + cholesterol + H+ | endoplasmic reticulum | 3.1.1.13 | CEL or LIPA | -
MAR03640: Acyl-CoA:cholesterol O-acyltransferase | cholesterol + cis-vaccenoyl-CoA -> cholesterol-ester-cis-vac + CoA | endoplasmic reticulum | 2.3.1.26 | SOAT1 or SOAT2 | -
MAR03699: Steryl-ester acylhydrolase | cholesterol-ester-cis-vac + H2O -> cholesterol + cis-vaccenic acid + H+ | endoplasmic reticulum | 3.1.1.13 | CEL or LIPA | -
MAR03641: Acyl-CoA:cholesterol O-acyltransferase | cholesterol + oleoyl-CoA -> cholesterol-ester-ol + CoA | endoplasmic reticulum | 2.3.1.26 | SOAT1 or SOAT2 | 2760547, 7822296, 9242919
MAR03700: Steryl-ester acylhydrolase | cholesterol-ester-ol + H2O -> cholesterol + H+ + oleate | endoplasmic reticulum | 3.1.1.13 | CEL or LIPA | 11230747, 8112342
MAR03642: Acyl-CoA:cholesterol O-acyltransferase | (9E)-octadecenoyl-CoA + cholesterol -> cholesterol-ester-9-octa + CoA | endoplasmic reticulum | 2.3.1.26 | SOAT1 or SOAT2 | -
MAR03701: Steryl-ester acylhydrolase | cholesterol-ester-9-octa + H2O -> cholesterol + elaidate + H+ | endoplasmic reticulum | 3.1.1.13 | CEL or LIPA | -
MAR03643: Acyl-CoA:cholesterol O-acyltransferase | (7Z)-octadecenoyl-CoA + cholesterol -> cholesterol-ester-7-octade + CoA | endoplasmic reticulum | 2.3.1.26 | SOAT1 or SOAT2 | -
MAR03702: Steryl-ester acylhydrolase | cholesterol-ester-7-octade + H2O -> (7Z)-octadecenoic acid + cholesterol + H+ | endoplasmic reticulum | 3.1.1.13 | CEL or LIPA | -
MAR03644: Acyl-CoA:cholesterol O-acyltransferase | (6Z,9Z)-octadecadienoyl-CoA + cholesterol -> cholesterol-ester-6,9-octa + CoA | endoplasmic reticulum | 2.3.1.26 | SOAT1 or SOAT2 | -
MAR03703: Steryl-ester acylhydrolase | cholesterol-ester-6,9-octa + H2O -> (6Z,9Z)-octadecadienoic acid + cholesterol + H+ | endoplasmic reticulum | 3.1.1.13 | CEL or LIPA | -
MAR03645: Acyl-CoA:cholesterol O-acyltransferase | cholesterol + nonadecanoyl-CoA -> cholesterol-ester-nanode + CoA | endoplasmic reticulum | 2.3.1.26 | SOAT1 or SOAT2 | -
MAR03704: Steryl-ester acylhydrolase | cholesterol-ester-nanode + H2O -> cholesterol + H+ + nonadecylic acid | endoplasmic reticulum | 3.1.1.13 | CEL or LIPA | -
MAR03646: Acyl-CoA:cholesterol O-acyltransferase | cholesterol + eicosanoyl-CoA -> cholesterol-ester-eico + CoA | endoplasmic reticulum | 2.3.1.26 | SOAT1 or SOAT2 | -
MAR03705: Steryl-ester acylhydrolase | cholesterol-ester-eico + H2O -> cholesterol + eicosanoate + H+ | endoplasmic reticulum | 3.1.1.13 | CEL or LIPA | -
MAR03647: Acyl-CoA:cholesterol O-acyltransferase | (13Z)-eicosenoyl-CoA + cholesterol -> cholesterol-ester-13-eicose + CoA | endoplasmic reticulum | 2.3.1.26 | SOAT1 or SOAT2 | -
MAR03706: Steryl-ester acylhydrolase | cholesterol-ester-13-eicose + H2O -> (13Z)-eicosenoic acid + cholesterol + H+ | endoplasmic reticulum | 3.1.1.13 | CEL or LIPA | -
MAR03648: Acyl-CoA:cholesterol O-acyltransferase | (11Z)-eicosenoyl-CoA + cholesterol -> cholesterol-ester-11-eico + CoA | endoplasmic reticulum | 2.3.1.26 | SOAT1 or SOAT2 | -
MAR03707: Steryl-ester acylhydrolase | cholesterol-ester-11-eico + H2O -> cholesterol + cis-gondoic acid + H+ | endoplasmic reticulum | 3.1.1.13 | CEL or LIPA | -
MAR03649: Acyl-CoA:cholesterol O-acyltransferase | 9-eicosenoyl-CoA + cholesterol -> cholesterol-ester-9-eicose + CoA | endoplasmic reticulum | 2.3.1.26 | SOAT1 or SOAT2 | -
MAR03708: Steryl-ester acylhydrolase | cholesterol-ester-9-eicose + H2O -> 9-eicosenoic acid + cholesterol + H+ | endoplasmic reticulum | 3.1.1.13 | CEL or LIPA | -
MAR03650: Acyl-CoA:cholesterol O-acyltransferase | (8Z,11Z)-eicosadienoyl-CoA + cholesterol -> cholesterol-ester-8,11-eico + CoA | endoplasmic reticulum | 2.3.1.26 | SOAT1 or SOAT2 | -
MAR03709: Steryl-ester acylhydrolase | cholesterol-ester-8,11-eico + H2O -> 8,11-eicosadienoic acid + cholesterol + H+ | endoplasmic reticulum | 3.1.1.13 | CEL or LIPA | -
MAR03651: Acyl-CoA:cholesterol O-acyltransferase | (5Z,8Z,11Z)-eicosatrienoyl-CoA + cholesterol -> cholesterol-ester-5,8,11-eico + CoA | endoplasmic reticulum | 2.3.1.26 | SOAT1 or SOAT2 | -
MAR03710: Steryl-ester acylhydrolase | cholesterol-ester-5,8,11-eico + H2O -> cholesterol + H+ + mead acid | endoplasmic reticulum | 3.1.1.13 | CEL or LIPA | -
MAR03652: Acyl-CoA:cholesterol O-acyltransferase | cholesterol + heneicosanoyl-CoA -> cholesterol-ester-heneico + CoA | endoplasmic reticulum | 2.3.1.26 | SOAT1 or SOAT2 | -
MAR03711: Steryl-ester acylhydrolase | cholesterol-ester-heneico + H2O -> cholesterol + H+ + henicosanoic acid | endoplasmic reticulum | 3.1.1.13 | CEL or LIPA | -
MAR03653: Acyl-CoA:cholesterol O-acyltransferase | cholesterol + docosanoyl-CoA -> cholesterol-ester-docosa + CoA | endoplasmic reticulum | 2.3.1.26 | SOAT1 or SOAT2 | -
MAR03712: Steryl-ester acylhydrolase | cholesterol-ester-docosa + H2O -> behenic acid + cholesterol + H+ | endoplasmic reticulum | 3.1.1.13 | CEL or LIPA | -
MAR03654: Acyl-CoA:cholesterol O-acyltransferase | (13Z)-docosenoyl-CoA + cholesterol -> cholesterol-ester-13-docose + CoA | endoplasmic reticulum | 2.3.1.26 | SOAT1 or SOAT2 | -
MAR03713: Steryl-ester acylhydrolase | cholesterol-ester-13-docose + H2O -> cholesterol + cis-erucic acid + H+ | endoplasmic reticulum | 3.1.1.13 | CEL or LIPA | -
MAR03655: Acyl-CoA:cholesterol O-acyltransferase | (11Z)-docosenoyl-CoA + cholesterol -> cholesterol-ester-11-docose + CoA | endoplasmic reticulum | 2.3.1.26 | SOAT1 or SOAT2 | -
MAR03714: Steryl-ester acylhydrolase | cholesterol-ester-11-docose + H2O -> cholesterol + cis-cetoleic acid + H+ | endoplasmic reticulum | 3.1.1.13 | CEL or LIPA | -
MAR03656: Acyl-CoA:cholesterol O-acyltransferase | cholesterol + tricosanoyl-CoA -> cholesterol-ester-trico + CoA | endoplasmic reticulum | 2.3.1.26 | SOAT1 or SOAT2 | -
MAR03715: Steryl-ester acylhydrolase | cholesterol-ester-trico + H2O -> cholesterol + H+ + tricosanoic acid | endoplasmic reticulum | 3.1.1.13 | CEL or LIPA | -
MAR03657: Acyl-CoA:cholesterol O-acyltransferase | cholesterol + tetracosanoyl-CoA -> cholesterol-ester-tetraco + CoA | endoplasmic reticulum | 2.3.1.26 | SOAT1 or SOAT2 | -
MAR03716: Steryl-ester acylhydrolase | cholesterol-ester-tetraco + H2O -> cholesterol + H+ + lignocerate | endoplasmic reticulum | 3.1.1.13 | CEL or LIPA | -
MAR03658: Acyl-CoA:cholesterol O-acyltransferase | (15Z)-tetracosenoyl-CoA + cholesterol -> cholesterol-ester-15-tetra + CoA | endoplasmic reticulum | 2.3.1.26 | SOAT1 or SOAT2 | -
MAR03717: Steryl-ester acylhydrolase | cholesterol-ester-15-tetra + H2O -> cholesterol + H+ + nervonic acid | endoplasmic reticulum | 3.1.1.13 | CEL or LIPA | -
MAR03659: Acyl-CoA:cholesterol O-acyltransferase | cholesterol + hexacosanoyl-CoA -> cholesterol-ester-hexacosa + CoA | endoplasmic reticulum | 2.3.1.26 | SOAT1 or SOAT2 | -
MAR03718: Steryl-ester acylhydrolase | cholesterol-ester-hexacosa + H2O -> cerotic acid + cholesterol + H+ | endoplasmic reticulum | 3.1.1.13 | CEL or LIPA | -
MAR03660: Acyl-CoA:cholesterol O-acyltransferase | cholesterol + hexacosenoyl-CoA -> cholesterol-ester-hexecose + CoA | endoplasmic reticulum | 2.3.1.26 | SOAT1 or SOAT2 | -
MAR03719: Steryl-ester acylhydrolase | cholesterol-ester-hexecose + H2O -> cholesterol + H+ + ximenic acid | endoplasmic reticulum | 3.1.1.13 | CEL or LIPA | -
MAR03661: Acyl-CoA:cholesterol O-acyltransferase | cholesterol + linolenoyl-CoA -> cholesterol-ester-linolen + CoA | endoplasmic reticulum | 2.3.1.26 | SOAT1 or SOAT2 | 2760547, 7822296, 9242919
MAR03720: Steryl-ester acylhydrolase | cholesterol-ester-linolen + H2O -> cholesterol + H+ + linolenate | endoplasmic reticulum | 3.1.1.13 | CEL or LIPA | 11230747, 8112342
MAR03662: Acyl-CoA:cholesterol O-acyltransferase | (6Z,9Z,12Z,15Z)-octadecatetraenoyl-CoA + cholesterol -> cholesterol-ester-6,9,12,15-octa + CoA | endoplasmic reticulum | 2.3.1.26 | SOAT1 or SOAT2 | -
MAR03721: Steryl-ester acylhydrolase | cholesterol-ester-6,9,12,15-octa + H2O -> cholesterol + H+ + stearidonic acid | endoplasmic reticulum | 3.1.1.13 | CEL or LIPA | -
MAR03663: Acyl-CoA:cholesterol O-acyltransferase | (8Z,11Z,14Z,17Z)-eicosatetraenoyl-CoA + cholesterol -> cholesterol-ester-8,11,14,17-eico + CoA | endoplasmic reticulum | 2.3.1.26 | SOAT1 or SOAT2 | -
MAR03722: Steryl-ester acylhydrolase | cholesterol-ester-8,11,14,17-eico + H2O -> cholesterol + H+ + omega-3-arachidonic acid | endoplasmic reticulum | 3.1.1.13 | CEL or LIPA | -
MAR03664: Acyl-CoA:cholesterol O-acyltransferase | (5Z,8Z,11Z,14Z,17Z)-eicosapentaenoyl-CoA + cholesterol -> cholesterol-ester-5,8,11,14,17-eico + CoA | endoplasmic reticulum | 2.3.1.26 | SOAT1 or SOAT2 | -
MAR03723: Steryl-ester acylhydrolase | cholesterol-ester-5,8,11,14,17-eico + H2O -> cholesterol + EPA + H+ | endoplasmic reticulum | 3.1.1.13 | CEL or LIPA | -
MAR03665: Acyl-CoA:cholesterol O-acyltransferase | (7Z,10Z,13Z,16Z,19Z)-docosapentaenoyl-CoA + cholesterol -> cholesterol-ester-7,10,13,16,19-docosa + CoA | endoplasmic reticulum | 2.3.1.26 | SOAT1 or SOAT2 | -
MAR03724: Steryl-ester acylhydrolase | cholesterol-ester-7,10,13,16,19-docosa + H2O -> cholesterol + DPA + H+ | endoplasmic reticulum | 3.1.1.13 | CEL or LIPA | -
MAR03666: Acyl-CoA:cholesterol O-acyltransferase | (9Z,12Z,15Z,18Z,21Z)-tetracosapentaenoyl-CoA + cholesterol -> cholesterol-ester-9,12,15,18,21-tetra + CoA | endoplasmic reticulum | 2.3.1.26 | SOAT1 or SOAT2 | -
MAR03725: Steryl-ester acylhydrolase | cholesterol-ester-9,12,15,18,21-tetra + H2O -> (9Z,12Z,15Z,18Z,21Z)-TPA + cholesterol + H+ | endoplasmic reticulum | 3.1.1.13 | CEL or LIPA | -
MAR03667: Acyl-CoA:cholesterol O-acyltransferase | (6Z,9Z,12Z,15Z,18Z,21Z)-tetracosahexaenoyl-CoA + cholesterol -> cholesterol-ester-6,9,12,15,18,21-tetra + CoA | endoplasmic reticulum | 2.3.1.26 | SOAT1 or SOAT2 | -
MAR03726: Steryl-ester acylhydrolase | cholesterol-ester-6,9,12,15,18,21-tetra + H2O -> (6Z,9Z,12Z,15Z,18Z,21Z)-THA + cholesterol + H+ | endoplasmic reticulum | 3.1.1.13 | CEL or LIPA | -
MAR03668: Acyl-CoA:cholesterol O-acyltransferase | (4Z,7Z,10Z,13Z,16Z,19Z)-docosahexaenoyl-CoA + cholesterol -> cholesterol-ester-4,7,10,13,16,19-doco + CoA | endoplasmic reticulum | 2.3.1.26 | SOAT1 or SOAT2 | -
MAR03727: Steryl-ester acylhydrolase | cholesterol-ester-4,7,10,13,16,19-doco + H2O -> cholesterol + DHA + H+ | endoplasmic reticulum | 3.1.1.13 | CEL or LIPA | -
MAR03669: Acyl-CoA:cholesterol O-acyltransferase | (11Z,14Z,17Z)-eicosatrienoyl-CoA + cholesterol -> cholesterol-ester-11,14,17-eico + CoA | endoplasmic reticulum | 2.3.1.26 | SOAT1 or SOAT2 | -
MAR03728: Steryl-ester acylhydrolase | cholesterol-ester-11,14,17-eico + H2O -> (11Z,14Z,17Z)-eicosatrienoic acid + cholesterol + H+ | endoplasmic reticulum | 3.1.1.13 | CEL or LIPA | -
MAR03670: Acyl-CoA:cholesterol O-acyltransferase | 13,16,19-docosatrienoyl-CoA + cholesterol -> cholesterol-ester-13,16,19-doco + CoA | endoplasmic reticulum | 2.3.1.26 | SOAT1 or SOAT2 | -
MAR03729: Steryl-ester acylhydrolase | cholesterol-ester-13,16,19-doco + H2O -> 13,16,19-docosatrienoic acid + cholesterol + H+ | endoplasmic reticulum | 3.1.1.13 | CEL or LIPA | -
MAR03671: Acyl-CoA:cholesterol O-acyltransferase | 10,13,16,19-docosatetraenoyl-CoA + cholesterol -> cholesterol-ester-10,13,16,19-docosa + CoA | endoplasmic reticulum | 2.3.1.26 | SOAT1 or SOAT2 | -
MAR03672: Acyl-CoA:cholesterol O-acyltransferase | 12,15,18,21-tetracosatetraenoyl-CoA + cholesterol -> cholesterol-ester-12,15,18,21-tetracosa + CoA | endoplasmic reticulum | 2.3.1.26 | SOAT1 or SOAT2 | -
MAR03731: Steryl-ester acylhydrolase | cholesterol-ester-12,15,18,21-tetracosa + H2O -> 12,15,18,21-tetracosatetraenoic acid + cholesterol + H+ | endoplasmic reticulum | 3.1.1.13 | CEL or LIPA | -
MAR03673: Acyl-CoA:cholesterol O-acyltransferase | cholesterol + linoleoyl-CoA -> cholesterol-ester-lin + CoA | endoplasmic reticulum | 2.3.1.26 | SOAT1 or SOAT2 | 2760547, 7822296, 9242919
MAR03732: Steryl-ester acylhydrolase | cholesterol-ester-lin + H2O -> cholesterol + H+ + linoleate | endoplasmic reticulum | 3.1.1.13 | CEL or LIPA | 11230747, 8112342
MAR03674: Acyl-CoA:cholesterol O-acyltransferase | cholesterol + gamma-linolenoyl-CoA -> cholesterol-ester-gamma-lin + CoA | endoplasmic reticulum | 2.3.1.26 | SOAT1 or SOAT2 | 2760547, 7822296, 9242919
MAR03733: Steryl-ester acylhydrolase | cholesterol-ester-gamma-lin + H2O -> cholesterol + gamma-linolenate + H+ | endoplasmic reticulum | 3.1.1.13 | CEL or LIPA | 11230747, 8112342
MAR03675: Acyl-CoA:cholesterol O-acyltransferase | cholesterol + dihomo-gamma-linolenoyl-CoA -> cholesterol-ester-dihomo-gamma + CoA | endoplasmic reticulum | 2.3.1.26 | SOAT1 or SOAT2 | -
MAR03734: Steryl-ester acylhydrolase | cholesterol-ester-dihomo-gamma + H2O -> cholesterol + dihomo-gamma-linolenate + H+ | endoplasmic reticulum | 3.1.1.13 | CEL or LIPA | -
MAR03676: Acyl-CoA:cholesterol O-acyltransferase | arachidonyl-CoA + cholesterol -> cholesterol-ester-arach + CoA | endoplasmic reticulum | 2.3.1.26 | SOAT1 or SOAT2 | 2760547, 7822296, 9242919
MAR03735: Steryl-ester acylhydrolase | cholesterol-ester-arach + H2O -> arachidonate + cholesterol + H+ | endoplasmic reticulum | 3.1.1.13 | CEL or LIPA | 11230747, 8112342
MAR03677: Acyl-CoA:cholesterol O-acyltransferase | (7Z,10Z,13Z,16Z)-docosatetraenoyl-CoA + cholesterol -> cholesterol-ester-7,10,13,16-docosa + CoA | endoplasmic reticulum | 2.3.1.26 | SOAT1 or SOAT2 | -
MAR03736: Steryl-ester acylhydrolase | cholesterol-ester-7,10,13,16-docosa + H2O -> adrenic acid + cholesterol + H+ | endoplasmic reticulum | 3.1.1.13 | CEL or LIPA | -
MAR03678: Acyl-CoA:cholesterol O-acyltransferase | (9Z,12Z,15Z,18Z)-tetracosatetraenoyl-CoA + cholesterol -> cholesterol-ester-9,12,15,18-tetraco + CoA | endoplasmic reticulum | 2.3.1.26 | SOAT1 or SOAT2 | -
MAR03737: Steryl-ester acylhydrolase | cholesterol-ester-9,12,15,18-tetraco + H2O -> (9Z,12Z,15Z,18Z)-TTA + cholesterol + H+ | endoplasmic reticulum | 3.1.1.13 | CEL or LIPA | -
MAR03679: Acyl-CoA:cholesterol O-acyltransferase | (6Z,9Z,12Z,15Z,18Z)-tetracosapentaenoyl-CoA + cholesterol -> cholesterol-ester-6,9,12,15,18-tetraco + CoA | endoplasmic reticulum | 2.3.1.26 | SOAT1 or SOAT2 | -
MAR03738: Steryl-ester acylhydrolase | cholesterol-ester-6,9,12,15,18-tetraco + H2O -> (6Z,9Z,12Z,15Z,18Z)-TPA + cholesterol + H+ | endoplasmic reticulum | 3.1.1.13 | CEL or LIPA | -
MAR03680: Acyl-CoA:cholesterol O-acyltransferase | (4Z,7Z,10Z,13Z,16Z)-docosapentaenoyl-CoA + cholesterol -> cholesterol-ester-4,7,10,13,16-docosa + CoA | endoplasmic reticulum | 2.3.1.26 | SOAT1 or SOAT2 | -
MAR03739: Steryl-ester acylhydrolase | cholesterol-ester-4,7,10,13,16-docosa + H2O -> (4Z,7Z,10Z,13Z,16Z)-DPA + cholesterol + H+ | endoplasmic reticulum | 3.1.1.13 | CEL or LIPA | -
MAR03681: Acyl-CoA:cholesterol O-acyltransferase | (11Z,14Z)-eicosadienoyl-CoA + cholesterol -> cholesterol-ester-11,14-eicosa + CoA | endoplasmic reticulum | 2.3.1.26 | SOAT1 or SOAT2 | -
MAR03740: Steryl-ester acylhydrolase | cholesterol-ester-11,14-eicosa + H2O -> (11Z,14Z)-eicosadienoic acid + cholesterol + H+ | endoplasmic reticulum | 3.1.1.13 | CEL or LIPA | -
MAR03682: Acyl-CoA:cholesterol O-acyltransferase | (13Z,16Z)-docosadienoyl-CoA + cholesterol -> cholesterol-ester-13,16-docosa + CoA | endoplasmic reticulum | 2.3.1.26 | SOAT1 or SOAT2 | -
MAR03741: Steryl-ester acylhydrolase | cholesterol-ester-13,16-docosa + H2O -> (13Z,16Z)-docosadienoic acid + cholesterol + H+ | endoplasmic reticulum | 3.1.1.13 | CEL or LIPA | -
MAR03683: Acyl-CoA:cholesterol O-acyltransferase | 10,13,16-docosatrienoyl-CoA + cholesterol -> cholesterol-ester-10,13,16-docosa + CoA | endoplasmic reticulum | 2.3.1.26 | SOAT1 or SOAT2 | -
MAR03742: Steryl-ester acylhydrolase | cholesterol-ester-10,13,16-docosa + H2O -> 10,13,16-docosatriynoic acid + cholesterol + H+ | endoplasmic reticulum | 3.1.1.13 | CEL or LIPA | -
MAR03539: Steryl-ester acylhydrolase | cholesterol-ester-tridec + H2O -> cholesterol + H+ + tridecylic acid | lysosome | 3.1.1.13 | CEL or LIPA | -
MAR03544: Steryl-ester acylhydrolase | cholesterol-ester-penta + H2O -> cholesterol + H+ + pentadecylic acid | lysosome | 3.1.1.13 | CEL or LIPA | -
MAR03545: Steryl-ester acylhydrolase | cholesterol-ester-palm + H2O -> cholesterol + H+ + palmitate | lysosome | 3.1.1.13 | CEL or LIPA | 11230747, 8112342
MAR03547: Steryl-ester acylhydrolase | cholesterol-ester-palmn + H2O -> cholesterol + H+ + palmitolate | lysosome | 3.1.1.13 | CEL or LIPA | -
MAR03551: Steryl-ester acylhydrolase | cholesterol-ester-stea + H2O -> cholesterol + H+ + stearate | lysosome | 3.1.1.13 | CEL or LIPA | 11230747, 8112342
MAR03552: Steryl-ester acylhydrolase | cholesterol-ester-ol + H2O -> cholesterol + H+ + oleate | lysosome | 3.1.1.13 | CEL or LIPA | 11230747, 8112342
MAR03558: Steryl-ester acylhydrolase | cholesterol-ester-nanode + H2O -> cholesterol + H+ + nonadecylic acid | lysosome | 3.1.1.13 | CEL or LIPA | -
MAR03569: Steryl-ester acylhydrolase | cholesterol-ester-trico + H2O -> cholesterol + H+ + tricosanoic acid | lysosome | 3.1.1.13 | CEL or LIPA | -
MAR03570: Steryl-ester acylhydrolase | cholesterol-ester-tetraco + H2O -> cholesterol + H+ + lignocerate | lysosome | 3.1.1.13 | CEL or LIPA | -

Genes: CEL, LIPA, SOAT1, SOAT2